Path2Models BMID000000142239: N-Glycan biosynthesis
Organism: Prevotella dentalis (strain ATCC 49559 / DSM 3688 / JCM 13448 / NCTC 12043 / ES 2772)
1 reaction and 1 gene.
The model assigns no subsystems; reactions are grouped by the KEGG pathway of their KEGG reaction, so a group may be only a fragment of its pathway. Arrows are two-way because the pipeline did not curate directions.

reaction | equation | compartment | EC | gene rule | PMID
GDPmannose:dolichyl-phosphate O-beta-D-mannosyltransferase | H(+) + GDP-alpha-D-mannose + Dolichyl phosphate <=> Dolichyl phosphate D-mannose + GDP(2-) | intracellular | 2.4.1.83 | Prede_0496 | -